Serinicoccus-marinus (paromita98/RECONSTRUCTION-OF-GENOME-SCALE-METABOLIC-MODEL): L-lysine biosynthesis II
Organism: Serinicoccus marinus
7 reactions and 2 genes.

1. ATP:L-aspartate 4-phosphotransferase, EC 2.7.2.4
   ATP + L-Aspartate ⇌ ADP + 4-Phospho-L-aspartate  (cytosol)
   Genes: NZ_CP043808_1_2231204_2232415

2. L-Aspartate-4-semialdehyde:NADP+ oxidoreductase (phosphorylating), EC 1.2.1.11
   Phosphate + NADP + L-Aspartate4-semialdehyde ⇌ H+ + NADPH + 4-Phospho-L-aspartate  (cytosol)
   Genes: NZ_CP043808_1_2232523_2233602

3. L-Aspartate-4-semialdehyde hydro-lyase (adding pyruvate and cyclizing), EC 4.3.3.7, 4.2.1.52
   Pyruvate + L-Aspartate4-semialdehyde → H2O + H+ + (2S,4S)-4-Hydroxy-2,3,4,5-tetrahydrodipicolinate  (cytosol)

4. 2,3,4,5-Tetrahydrodipicolinate:NAD+ oxidoreductase, EC 1.17.1.8, 1.3.1.26
   H+ + NADH + (2S,4S)-4-Hydroxy-2,3,4,5-tetrahydrodipicolinate → H2O + NAD + tetrahydrodipicolinate  (cytosol)

5. 2,3,4,5-Tetrahydrodipicolinate:NADP+ oxidoreductase, EC 1.17.1.8, 1.3.1.26
   H+ + NADPH + (2S,4S)-4-Hydroxy-2,3,4,5-tetrahydrodipicolinate → H2O + NADP + tetrahydrodipicolinate  (cytosol)

6. LL-2,6-Diaminoheptanedioate 2-epimerase, EC 5.1.1.7
   LL-2,6-Diaminopimelate ⇌ meso-2,6-Diaminopimelate  (cytosol)

7. meso-2,6-diaminoheptanedioate carboxy-lyase (L-lysine-forming), EC 4.1.1.20
   H+ + meso-2,6-Diaminopimelate → CO2 + L-Lysine  (cytosol)

Genes: NZ_CP043808_1_2231204_2232415, NZ_CP043808_1_2232523_2233602